One subsystem of Halo_GEM_v1.2 (Halo-GEM), a genome-scale metabolic model of an organism that the file does not name: 21 reactions and 28 genes.

1. Choline dehydrogenase, EC 1.1.1.-, 1.1.1.1
   Choline + NAD+ -> Betaine aldehyde + NADH + H+  (cytosol)
   Genes: TD01GL002123

2. Betaine-aldehyde dehydrogenase, EC 1.2.1.8
   Betaine aldehyde + H2O + NAD+ -> Glycine betaine + NADH + 2 H+  (cytosol)
   Genes: TD01GL003288 or TD01GL002122

3. Betaine-aldehyde dehydrogenase, EC 1.2.1.8
   Betaine aldehyde + H2O + NADP+ -> Glycine betaine + NADPH + 2 H+  (cytosol)
   Genes: TD01GL002122

4. HCO3 equilibration reaction, EC 4.2.1.1
   CO2 + H2O <-> Bicarbonate + H+  (cytosol)
   Genes: TD01GL001862

5. DsbD reductase
   Reduced thioredoxin + Fused thiol:disulfide interchange protein (oxidized) -> Oxidized thioredoxin + Fused thiol:disulfide interchange protein (reduced)  (cytosol)
   Genes: TD01GL001243 and TD01GL002041

6. Hydrogen peroxide reductase (thioredoxin), EC 1.11.1.16
   Hydrogen peroxide + Reduced thioredoxin -> 2 H2O + Oxidized thioredoxin  (cytosol)
   Genes: TD01GL002792 or (TD01GL001243 and TD01GL003088)

7. Catalase, EC 1.11.1.21, 1.11.1.6
   2 Hydrogen peroxide -> 2 H2O + O2  (cytosol)
   Genes: TD01GL001045 or TD01GL003441

8. Superoxide dismutase, EC 1.15.1.1
   2 H+ + 2 Superoxide anion -> Hydrogen peroxide + O2  (cytosol)
   Genes: TD01GL002253

9. Superoxide dismutase, EC 1.15.1.1
   2 H+ + 2 Superoxide anion -> Hydrogen peroxide + O2  (periplasm)
   Genes: TD01GL000604

10. Cyanide sulfurtransferase, EC 2.8.1.1
   Hydrogen cyanide + Thiosulfate -> Sulfite + Thiocyanate + H+  (cytosol)
   Genes: TD01GL000031 or TD01GL002385

11. Glutaredoxin reductase, EC 1.8.4.2
   2 Reduced glutathione + Glutaredoxin (oxidized) -> Oxidized glutathione + Glutaredoxin (reduced)  (cytosol)
   Genes: TD01GL001908 or TD01GL001265

12. Selenophosphate synthase, EC 2.7.9.3
   ATP + H2O + Selenide -> AMP + Phosphate + Selenophosphate  (cytosol)
   Genes: TD01GL003193

13. Apolipoprotein N-acyltransferase (phosphatidylethanolamine, periplasm)
   Phosphatidylethanolamine (dihexadecanoyl, n-C16:0) + Applipoprotein -> Lipoprotein + 2-Acyl-sn-glycero-3-phosphoethanolamine (n-C16:0)  (periplasm)
   Genes: TD01GL001172 and b1677_missing

14. Apolipoprotein N-acyltransferase (phosphatidylglycerol, periplasm)
   Phosphatidylglycerol (dihexadecanoyl, n-C16:0) + Applipoprotein -> Lipoprotein + 2-Acyl-sn-glycero-3-phosphoglycerol (n-C16:0)  (periplasm)
   Genes: TD01GL001172 and b1677_missing

15. DsbC:glutathione thiotransferase
   2 Reduced glutathione + Protein disulfide isomerase II (oxidized) -> Oxidized glutathione + Protein disulfide isomerase II (reduced)  (periplasm)
   Genes: TD01GL000468

16. DsbG:glutathione thiotransferase
   2 Reduced glutathione + Periplasmic disulfide isomerase/thiol-disulphide oxidase (oxidized) -> Oxidized glutathione + Periplasmic disulfide isomerase/thiol-disulphide oxidase (reduced)  (periplasm)
   Genes: TD01GL002578

17. Glutathione peridoxase, EC 1.11.1.9
   2 Reduced glutathione + Hydrogen peroxide -> 2 H2O + Oxidized glutathione  (cytosol)
   Genes: TD01GL002792

18. DsbA protein reoxidation reaction (anaerobic)
   Menaquinone 8 [cytosol] + Periplasmic protein disulfide isomerase I (reduced) [periplasm] -> Menaquinol 8 [cytosol] + Periplasmic protein disulfide isomerase I (oxidized) [periplasm]
   Genes: TD01GL002555 and TD01GL003696

19. DsbA protein reoxidation reaction (aerobic)
   Ubiquinone-8 [cytosol] + Periplasmic protein disulfide isomerase I (reduced) [periplasm] -> Ubiquinol-8 [cytosol] + Periplasmic protein disulfide isomerase I (oxidized) [periplasm]
   Genes: TD01GL002555 and TD01GL003696

20. NADH peroxidase, EC 1.11.1.1
   Hydrogen peroxide + NADH + H+ -> 2 H2O + NAD+  (cytosol)
   Genes: TD01GL001193 and TD01GL001194

21. Flavodoxin reductase (NADPH)
   NADPH + 2 Flavodoxin semi oxidized -> NADP+ + H+ + 2 Flavodoxin reduced  (cytosol)
   Genes: (TD01GL003656 and b0684_missing) or (TD01GL003656 and b2895_missing)

Genes: TD01GL002123, TD01GL001862, TD01GL001243, TD01GL002041, TD01GL002792, TD01GL003088, TD01GL001045, TD01GL003441, TD01GL003288, TD01GL002122, TD01GL002253, TD01GL000604, TD01GL000031, TD01GL002385, TD01GL001908, TD01GL001265, TD01GL003193, TD01GL001172, b1677_missing, TD01GL000468, TD01GL002578, TD01GL002555, TD01GL003696, TD01GL001193, TD01GL001194, TD01GL003656, b0684_missing, b2895_missing

Subsystem: Unassigned